One subsystem of Path2Models BMID000000142501, a genome-scale metabolic model of Chlamydia trachomatis serovar G (strain G/11074): 5 reactions and 3 genes.
The model assigns no subsystems; reactions are grouped by the KEGG pathway of their KEGG reaction, so a group may be only a fragment of its pathway. Arrows are two-way because the pipeline did not curate directions.

1. Hydrogen selenide:NADP+ oxidoreductase, EC 1.8.1.2, 1.8.1.9
   2 H(+) + 3 H2O + 3 NADP(+) + hydrogen selenide <-> 5 H(+) + selenous acid + 3 NADPH  (intracellular)
   Genes: G11074_00510
   KEGG R03596

2. Selenomethionine:tRNAMet ligase (AMP-forming), EC 6.1.1.10
   diphosphate(3-) + AMP + Sem-tRNA(Met) <-> L-selenomethionine + ATP + tRNA(Met)  (intracellular)
   Genes: G11074_00170
   KEGG R04773

3. L-selenocysteine selenide-lyase (L-alanine-forming), EC 4.4.1.16
   H(+) + L-alanine zwitterion + an oxidized electron acceptor + hydrogen selenide <-> AH2 + L-selenocysteine zwitterion  (intracellular)
   Genes: G11074_03635
   KEGG R03599

4. Se-methyl-L-selenocysteine methaneselenol-lyase (deaminating; pyruvate-forming), EC 4.4.1.16
   H2O + Se-methyl-L-selenocysteine zwitterion <-> NH4(+) + pyruvate + methylselenol  (intracellular)
   Genes: G11074_03635
   KEGG R09366

5. methaneselenol:NADP+ oxidoreductase, EC 1.8.1.9
   2 H2O + 2 NADP(+) + methylselenol <-> 2 H(+) + Methylselenic acid + 2 NADPH  (intracellular)
   Genes: G11074_00510
   KEGG R09372

Subsystem: Selenocompound metabolism